Valine, leucine and isoleucine biosynthesis in [Ruminococcaceae] bacterium D16 / Clostridiales bacterium Choco116 (metagenomic species pangenome msp_0385)
Subsystem of Gut microbiome atlas model msp_0385, a genome-scale metabolic model of [Ruminococcaceae] bacterium D16 / Clostridiales bacterium Choco116 (metagenomic species pangenome msp_0385). It holds 12 reactions.
The model file names no subsystems; reactions are grouped by the subsystem or pathway that their identifiers have in BiGG, VMH, KEGG or MetaCyc, so a group may be only a fragment of its pathway.

- NADH + CO2 + 2-Oxobutyrate <-> NAD + D-erythro-3-Methylmalate in the cytosol. rxn00735 (EC 1.1.1.85), no gene assigned.
- H2O + Citraconate <-> D-erythro-3-Methylmalate in the cytosol. rxn02751, no gene assigned.
- H2O + Acetyl-CoA + 3-Methyl-2-oxobutanoate -> CoA + H+ + 2-Isopropylmalate in the cytosol. 3-Carboxy-3-hydroxy-4-methylpentanoate 3-methyl-2-oxobutanoate-lyase (EC 2.3.3.13, 4.1.3.12), no gene assigned.
- 2-Isopropylmalate <-> H2O + 2-Isopropylmaleate in the cytosol. 2-Isopropylmalate hydro-lyase (EC 4.2.1.33), no gene assigned.
- 3-Isopropylmalate <-> H2O + 2-Isopropylmaleate in the cytosol. 3-Isopropylmalate hydro-lyase (EC 4.2.1.33), no gene assigned.
- D-Citramalate <-> H2O + Citraconate in the cytosol. (R)-2-Methylmalate hydro-lyase (EC 4.2.1.35), no gene assigned.
- NAD + 3-Isopropylmalate <-> NADH + H+ + 2-isopropyl-3-oxosuccinate in the cytosol. 3-Isopropylmalate:NAD+ oxidoreductase (EC 1.1.1.85), no gene assigned.
- NADPH + H+ + 2-Oxo-3-hydroxyisovalerate -> NADP + 2,3-Dihydroxy-isovalerate in the cytosol. (R)-2,3-Dihydroxy-3-methylbutanoate:NADP+ oxidoreductase (EC 1.1.1.86), no gene assigned.
- Pyruvate + H+ + 2-Oxobutyrate -> CO2 + 2-Aceto-2-hydroxybutanoate in the cytosol. 2-aceto-2-hydroxybutanoate synthase (EC 4.1.3.18), no gene assigned.
- 2-Aceto-2-hydroxybutanoate <-> (R)-3-Hydroxy-3-methyl-2-oxopentanoate in the cytosol. (S)-2-Aceto-2-hydroxybutanoate:NADP+ oxidoreductase (isomerizing) (EC 1.1.1.86, 5.4.99.3), no gene assigned.
- NADPH + H+ + (R)-3-Hydroxy-3-methyl-2-oxopentanoate -> NADP + 2,3-Dihydroxy-3-methylvalerate in the cytosol. (R)-2,3-Dihydroxy-3-methylpentanoate:NADP+ oxidoreductase (EC 1.1.1.86), no gene assigned.
- 2,3-Dihydroxy-3-methylvalerate -> H2O + 3MOP in the cytosol. (R)-2,3-Dihydroxy-3-methylpentanoate hydro-lyase (EC 4.2.1.9), no gene assigned.